Pathway: Lysine degradation - Bacillus thuringiensis serovar kurstaki HD-1
KEGG pathway bthi00310
Organism: Bacillus thuringiensis serovar kurstaki HD-1 (Prokaryotes > Bacteria > Bacilli > Bacillus)
Derived from the reference map by orthology, which does not show that the pathway is active here.
Class: Metabolism > Amino acid metabolism

[Reactions]
* 5-Aminopentanoate <=> 5-Oxopentanoate. 5-Aminopentanoate + 2-Oxoglutarate <=> 5-Oxopentanoate + L-Glutamate (R02274, EC 2.6.1.48). Catalysed by 4-aminobutyrate aminotransferase / (S)-3-amino-2-methylpropionate transaminase / 5-aminovalerate transaminase: BTK_01985.
* 5-Oxopentanoate <=> Glutarate. 5-Oxopentanoate + NAD+ + H2O <=> Glutarate + NADH + H+ (R02401, EC 1.2.1.20). Catalysed by succinate-semialdehyde dehydrogenase / glutarate-semialdehyde dehydrogenase: BTK_01995.
* Acetoacetyl-CoA => Acetyl-CoA. 2 Acetyl-CoA <=> CoA + Acetoacetyl-CoA (R00238, EC 2.3.1.9). Catalysed by acetyl-CoA C-acetyltransferase: BTK_19195, BTK_21215, BTK_28295, BTK_28345.
* L-Lysine <=> D-Lysine (R00460, EC 5.1.1.10). Catalysed by amino-acid racemase: BTK_24965, BTK_12215.
* [Dihydrolipoyllysine-residue succinyltransferase] S-glutaryldihydrolipoyllysine => Glutaryl-CoA. Glutaryl-CoA + Enzyme N6-(dihydrolipoyl)lysine <=> CoA + [Dihydrolipoyllysine-residue succinyltransferase] S-glutaryldihydrolipoyllysine (R02571, EC 2.3.1.61). Catalysed by 2-oxoglutarate dehydrogenase E2 component (dihydrolipoamide succinyltransferase): BTK_07595.
* Enzyme N6-(dihydrolipoyl)lysine => Enzyme N6-(lipoyl)lysine. Enzyme N6-(dihydrolipoyl)lysine + NAD+ <=> Enzyme N6-(lipoyl)lysine + NADH + H+ (R07618, EC 1.8.1.4). Catalysed by dihydrolipoyl dehydrogenase: acoL (BTK_15945), BTK_21985, BTK_20945.
* L-Lysine <=> (3S)-3,6-Diaminohexanoate (R00461, EC 5.4.3.2). Catalysed by lysine 2,3-aminomutase: BTK_12595.
* Acetoacetate + Butanoyl-CoA => Acetoacetyl-CoA. Butanoyl-CoA + Acetoacetate <=> Butanoic acid + Acetoacetyl-CoA (R01365, EC 2.8.3.9). Catalysed by acetate CoA/acetoacetate CoA-transferase alpha subunit: BTK_12570; acetate CoA/acetoacetate CoA-transferase beta subunit: BTK_12575.
* D-Lysine <=> 6-Amino-2-oxohexanoate. D-Lysine + 2-Oxo acid <=> 6-Amino-2-oxohexanoate + D-Amino acid (R02851, EC 2.6.1.21). Catalysed by D-alanine transaminase: BTK_12380, BTK_27700.
* 4-Trimethylammoniobutanal => 4-Trimethylammoniobutanoate. 4-Trimethylammoniobutanal + NAD+ + H2O <=> 4-Trimethylammoniobutanoate + NADH + H+ (R03283, EC 1.2.1.3). Catalysed by aldehyde dehydrogenase (NAD+): BTK_18820, BTK_15610, BTK_07720.
